Path2Models BMID000000142327: Phosphonate and phosphinate metabolism
Organism: Staphylococcus aureus M1
1 reaction and 1 gene.
The model assigns no subsystems; reactions are grouped by the KEGG pathway of their KEGG reaction, so a group may be only a fragment of its pathway. Arrows are two-way because the pipeline did not curate directions.

- H(+) + CoA + N-acetyl demethylphosphinothricin ⇌ acetyl-CoA(4-) + demethyl-phosphinothricin in the intracellular. acetyl-CoA:demethylphosphinothricin N-acetyltransferase (EC 2.3.1.-), encoded by BN843_25650. KEGG R08871.